One subsystem of Path2Models BMID000000140745, a genome-scale metabolic model of Vibrio cholerae serotype O1 (strain MJ-1236): 18 reactions and 17 genes.
The model assigns no subsystems; reactions are grouped by the KEGG pathway of their KEGG reaction, so a group may be only a fragment of its pathway. Arrows are two-way because the pipeline did not curate directions.

1. Acetyl-CoA:acetyl-CoA C-acetyltransferase, EC 2.3.1.16, 2.3.1.9
   CoA + acetoacetyl-CoA(4-) ⇌ 2 acetyl-CoA(4-)  (intracellular)
   Genes: VCD_000635
   KEGG R00238

2. acetyl-CoA:propanoyl-CoA 2-C-acetyltransferase, EC 2.3.1.16, 2.3.1.9
   CoA + 2-methylacetoacetyl-CoA(4-) ⇌ acetyl-CoA(4-) + propionyl-CoA(4-)  (intracellular)
   Genes: VCD_001455 or VCD_003296
   KEGG R00927

3. 3-Hydroxyisopentyl-CoA hydro-lyase, EC 4.2.1.17
   H2O + 3-methylbut-2-enoyl-CoA ⇌ 3-hydroxyisovaleryl-CoA  (intracellular)
   Genes: VCD_001454 or VCD_003295
   KEGG R04137

4. (2S,3S)-3-Hydroxy-2-methylbutanoyl-CoA hydro-liase, EC 4.2.1.17
   H2O + 2-methylbut-2-enoyl-CoA ⇌ (2S,3S)-3-hydroxy-2-methylbutanoyl-CoA(4-)  (intracellular)
   Genes: VCD_001454 or VCD_003295
   KEGG R04204

5. (2S,3S)-3-hydroxy-2-methylbutanoyl-CoA:NAD+ oxidoreductase, EC 1.1.1.178, 1.1.1.35
   H(+) + NADH(2-) + 2-methylacetoacetyl-CoA(4-) ⇌ (2S,3S)-3-hydroxy-2-methylbutanoyl-CoA(4-) + NAD(+)  (intracellular)
   Genes: VCD_001454 or VCD_003295
   KEGG R04203

6. enzyme N6-(dihydrolipoyl)lysine:NAD+ oxidoreductase, EC 1.8.1.4
   H(+) + NADH(2-) + Enzyme N6-(lipoyl)lysine ⇌ dihydrolipoylprotein + NAD(+)  (intracellular)
   Genes: VCD_001725 or VCD_001943 or VCD_002280 or VCD_002281 or VCD_001941 or VCD_001942
   KEGG R07618

7. (S)-2-methylbutanoyl-CoA:enzyme N6-(dihydrolipoyl)lysine S-(2-methylbutanoyl)transferase, EC 2.3.1.168
   dihydrolipoylprotein + 2-methylbutanoyl-CoA ⇌ CoA + [Dihydrolipoyllysine-residue (2-methylpropanoyl)transferase] S-(2-methylbutanoyl)dihydrolipoyllysine  (intracellular)
   Genes: VCD_001725 or VCD_001943
   KEGG R03174

8. R07604, EC 1.2.4.4
   H(+) + [Dihydrolipoyllysine-residue (2-methylpropanoyl)transferase] S-(2-methylbutanoyl)dihydrolipoyllysine + Thiamine diphosphate ⇌ 2-Methyl-1-hydroxybutyl-TPP + Enzyme N6-(lipoyl)lysine  (intracellular)
   Genes: VCD_001725 or VCD_001943
   KEGG R07604

9. R07603, EC 1.2.4.4
   2 H(+) + (S)-3-methyl-2-oxovalerate + Thiamine diphosphate ⇌ CO(2) + 2-Methyl-1-hydroxybutyl-TPP  (intracellular)
   Genes: VCD_001725 or VCD_001943
   KEGG R07603

10. 3-Hydroxy-2-methylpropanoate:NAD+ oxidoreductase, EC 1.1.1.31, 1.1.1.35
   3-hydroxy-2-isobutyrate + NAD(+) ⇌ H(+) + NADH(2-) + (S)-methylmalonate semialdehyde  (intracellular)
   Genes: VCD_001454 or VCD_003295 or VCD_000223
   KEGG R05066

11. (S)-Methylmalonate semialdehyde:NAD+ oxidoreductase, EC 1.2.1.3
   H2O + NAD(+) + (S)-methylmalonate semialdehyde ⇌ 2 H(+) + NADH(2-) + methylmalonate(2-)  (intracellular)
   Genes: VCD_002555 or VCD_003508
   KEGG R03869

12. L-leucine:NAD+ oxidoreductase (deaminating), EC 1.4.1.9
   H(+) + NADH(2-) + NH4(+) + 4-methyl-2-oxopentanoate ⇌ L-leucine zwitterion + H2O + NAD(+)  (intracellular)
   Genes: VCD_001497
   KEGG R01088

13. L-Leucine:2-oxoglutarate aminotransferase, EC 2.6.1.42, 2.6.1.6, 2.6.1.67
   4-methyl-2-oxopentanoate + L-glutamate ⇌ L-leucine zwitterion + 2-oxoglutarate  (intracellular)
   Genes: VCD_001497
   KEGG R01090

14. L-Valine:2-oxoglutarate aminotransferase, EC 2.6.1.42, 2.6.1.6
   3-methyl-2-oxobutanoate + L-glutamate ⇌ L-valine zwitterion + 2-oxoglutarate  (intracellular)
   Genes: VCD_001497 or VCD_001487 or VCD_002390
   KEGG R01214

15. L-Isoleucine:2-oxoglutarate aminotransferase, EC 2.6.1.42, 2.6.1.67
   2-oxoglutarate + L-isoleucine zwitterion ⇌ (S)-3-methyl-2-oxovalerate + L-glutamate  (intracellular)
   Genes: VCD_001497
   KEGG R02199

16. L-Isoleucine:oxygen oxidoreductase (deaminating), EC 1.4.3.2
   H2O + L-isoleucine zwitterion + dioxygen ⇌ NH4(+) + hydrogen peroxide + (S)-3-methyl-2-oxovalerate  (intracellular)
   Genes: VCD_001497
   KEGG R02197

17. L-Valine:NAD+ oxidoreductase(deaminating), EC 1.4.1.23, 1.4.1.9
   H(+) + NADH(2-) + NH4(+) + 3-methyl-2-oxobutanoate ⇌ L-valine zwitterion + H2O + NAD(+)  (intracellular)
   Genes: VCD_001487 or VCD_001497 or VCD_002390
   KEGG R01434

18. (S)-3-Hydroxyisobutyryl-CoA hydro-lyase, EC 4.2.1.17
   H2O + methacrylyl-CoA ⇌ (S)-3-hydroxyisobutyryl-CoA  (intracellular)
   Genes: VCD_001454 or VCD_003295
   KEGG R04224

Genes: VCD_001725, VCD_001943, VCD_002280, VCD_002281, VCD_001941, VCD_001942, VCD_000635, VCD_001454, VCD_003295, VCD_001497, VCD_001487, VCD_002390, VCD_001455, VCD_003296, VCD_000223, VCD_002555, VCD_003508

Subsystem: Valine, leucine and isoleucine degradation